SRR9220364.asm1 (Gibbons-Lab/2021_microbiome_course_data), a genome-scale metabolic model of an organism or community that the file does not name: subsystems with one or two reactions
The model file names no subsystems; reactions are grouped by the subsystem or pathway that their identifiers have in BiGG, VMH, KEGG or MetaCyc, so a group may be only a fragment of its pathway.

Pantothenate and CoA biosynthesis
- 2-Dehydropantoate <-> 3-Methyl-2-oxobutanoate + Formaldehyde in the cytosol. 2-dehydropantoate formaldehyde-lyase (3-methyl-2-oxobutanoate-forming) (EC 2.1.2.11, 4.1.2.12), no gene assigned.

Benzoate degradation
- CoA + 3-Oxoadipyl-CoA -> Acetyl-CoA + Succinyl-CoA in the cytosol. 3-oxoadipyl-CoA thiolase (EC 2.3.1.16, 2.3.1.174), no gene assigned.
- 4-Carboxymuconolactone + H+ -> 5-Oxo-4,5-dihydrofuran-2-acetate + CO2 in the cytosol. 4 carboxymuconolactone decarboxylase (EC 4.1.1.44), encoded by k141_9_382.

Aminosugars metabolism
- N-Acetyl-D-glucosamine 6-phosphate <-> N-Acetyl-D-glucosamine 1-phosphate in the cytosol. Phosphoacetylglucosamine mutase (EC 5.4.2.3), encoded by k141_23_3.

Riboflavin metabolism
- FMN C17H19N4O9P + H2O -> Phosphate + Riboflavin C17H20N4O6 in the cytosol. Acid phosphatase (FMN) (EC 3.1.3.102, 3.1.3.2), encoded by k141_21_21 or k141_24_45.
- 2 5 Diamino 6 hydroxy 4 5 phosphoribosylamino pyrimidine + H2O + H+ -> 5-Amino-6-(5'-phosphoribosylamino)uracil + Ammonium in the cytosol. Diaminohydroxyphosphoribosylaminopyrimidine deaminase, encoded by k141_24_17.

Selenoamino acid metabolism
- O-Acetyl-L-serine + Selenide -> Acetate + Selenocysteine in the cytosol. O3-Acetyl-L-serine acetate-lyase (adding hydrogen sulfide), cytosol (EC 2.5.1.47), encoded by k141_9_16.
- NADPH + Selenocysteine -> L-Alanine + NADP+ + Selenide in the cytosol. Selenocysteine lyase (nadph), encoded by k141_9_279.

Alternate Carbon, Butanediol Metabolism
- R Acetoin + CoA + NAD+ -> Acetaldehyde + Acetyl-CoA + H+ + NADH in the cytosol. Acetoin dehydrogenase, encoded by k141_9_392.

Nucleotides
- DAMP + DATP <-> 2 DADP in the cytosol. Adenylate kinase (d form), encoded by k141_24_97.

Coenzymes and prosthetic groups
- 5-amino-1-(5-phospho-D-ribosyl)imidazole + H2O -> 4-Amino-5-hydroxymethyl-2-methylpyrimidine + Glycolaldehyde + 0.5 O2 + Phosphate in the cytosol. 4 amino 5 hydroxymethyl 2 methylpyrimidine synthetase, encoded by k141_9_339.

Amino acid metabolism: Cysteine and Methionine metabolism
- O Acetyl L homoserine + Hydrogen sulfide -> Acetate + L-Homocysteine + H+ in the cytosol. O-aceytlhomoserine thiol lyase, encoded by k141_26_48 or k141_9_155.

IMP Biosynthesis
- 5-amino-1-(5-phospho-D-ribosyl)imidazole + CO2 <-> 5-amino-1-(5-phospho-D-ribosyl)imidazole-4-carboxylate + H+ in the cytosol. Phosphoribosylaminoimidazole carboxylase (EC 4.1.1.21), encoded by k141_9_51 or k141_9_52 or (k141_9_51 and k141_9_52).

Stickland Reaction
- (S)-3-Methyl-2-oxopentanoate + L-Glutamate <-> 2-Oxoglutarate + L-Isoleucine in the cytosol. Branched-chain-amino-acid transaminase, encoded by k141_9_312.
- 2-Oxoglutarate + D-Alanine <-> D-Glutamate + Pyruvate in the cytosol. D-alanine transaminase (EC 2.6.1.21), encoded by k141_17_1.

Glycerolipid metabolism
- D-Glyceraldehyde + H+ + NADPH <-> Glycerol + NADP+ in the cytosol. Alcohol dehydrogenase  glycerol  NADP (EC 1.1.1.2, 1.1.1.21, 1.1.1.372, 1.1.1.72), encoded by k141_22_46 or k141_24_120 or k141_24_33.

Other Amino Acid Metabolism
- Acetamide + H2O -> Acetate + Ammonium in the cytosol. Amidase (EC 3.5.1.4), encoded by k141_28_53.
- Choline + NAD+ -> Betaine aldehyde + H+ + NADH in the cytosol. Choline dehydrogenase (EC 1.1.1.1), encoded by k141_24_120 or k141_24_33.

Phenylalanine, tyrosine and tryptophan biosynthesis
- Chorismate + Ammonium -> Anthranilate + H2O + H+ + Pyruvate in the cytosol. Anthranilate synthase 2 (EC 4.1.3.27), encoded by k141_13_36 or k141_9_461 or (k141_13_36 and k141_9_461).

Cofactor and Prosthetic Group Biosynthesis, Pantothenate and CoA Biosynthesis
- ATP + H+ + Pantetheine 4'-phosphate -> Dephospho-CoA + Diphosphate in the cytosol. ATP:pantetheine-4'-phosphate adenylyltransferase (EC 2.7.7.3), encoded by k141_24_222.

Alanine, aspartate and glutamate metabolism
- L-Aspartate + H+ -> L-Alanine + CO2 in the cytosol. Aspartate 4-decarboxylase (EC 4.1.1.12), encoded by k141_7_50.

Cell Envelope Biosynthesis, Cellulose Metabolism
- Cellobiose + H2O -> 2 D-Glucose in the periplasm. Beta glucosidase  periplasmic, encoded by k141_7_24.

Other function
- Choline + FAD -> Betaine aldehyde + FADH2 in the cytosol. Choline dehydrogenase  FAD dependent (EC 1.1.99.1), encoded by k141_9_58.

Carbon metabolism
- Carbon monoxide + 2 Oxidized ferredoxin + H2O <-> CO2 + 2 Reduced ferredoxin + 2 H+ in the cytosol. MNXR26399, no gene assigned.

Heavy Metal Tolerance
- Copper [cytosol] + H+ [periplasm] + Potassium [periplasm] -> Copper [periplasm] + H+ [cytosol] + Potassium [cytosol]. Copper  Cu2  transport out via proton antiport  periplasm, encoded by k141_21_144.

Membrane bioenergetics
- 2 H+ [cytosol] + Menaquinol 7 [cytosol] + 0.5 O2 [cytosol] -> H2O [cytosol] + 2 H+ [extracellular space] + Menaquinone 7 [cytosol]. Menaquinol oxidase  71 protons, encoded by k141_28_5.

Alternate Carbon and Nitrogen source, D Amino acids Metabolism
- FAD + H2O + D-Methionine -> 2-keto-4-methylthiobutyrate + FADH2 + Ammonium in the cytosol. D Amino acid dehydrogenase  D met, no gene assigned.

One carbon pool by folate
- 7,8-Dihydrofolate + H+ + NADH -> NAD+ + 5,6,7,8-Tetrahydrofolate in the cytosol. Dihydrofolate reductase (NAD+) (EC 1.5.1.3), encoded by k141_24_47.
- S Aminomethyldihydrolipoylprotein CH6NS2X + 5,6,7,8-Tetrahydrofolate -> Dihydrolipolprotein H2S2X + 5,10-Methylenetetrahydrofolate + Ammonium in the cytosol. Glycine cleavage complex (EC 2.1.2.10), encoded by k141_15_13.

NAD Metabolism
- Deamino-NAD+ + H2O -> AMP + 2 H+ + Nicotinate D-ribonucleotide in the cytosol. Deamino-NAD+ nucleotidohydrolase (EC 3.6.1.22, 3.6.1.9), encoded by k141_15_14.
- ATP + Deamino-NAD+ + L-Glutamine + H2O -> AMP + L-Glutamate + H+ + NAD+ + Diphosphate in the cytosol. Nicotinate-mononucleotide adenylyltransferase (EC 6.3.5.1), encoded by k141_21_19.

Pyrimidine catabolism
- 5,6-dihydrouracil + NADP+ <-> H+ + NADPH + Uracil in the cytosol. Dihydrouracil dehydrogenase (NADP) (EC 1.3.1.2), encoded by k141_9_336.

Methionine Salvage
- 2,3-diketo-5-methylthio-1-phosphopentane + H2O -> 1,2-Dihydroxy-5-(methylthio)pent-1-en-3-one + Phosphate in the cytosol. Enolase-phosphatase E1 (EC 3.1.3.77), no gene assigned.

Cholesterol metabolism
- Farnesyl diphosphate + Isopentenyl diphosphate -> Geranylgeranyl diphosphate + Diphosphate in the cytosol. Farnesyltranstransferase (EC 2.5.1.29), encoded by k141_21_194 or k141_21_50.
- Acetoacetyl-CoA + Acetyl-CoA + H2O -> CoA + H+ + Hydroxymethylglutaryl CoA in the cytosol. Hydroxymethylglutaryl CoA synthase (EC 2.3.3.10), no gene assigned.

Energy Production and Conversion
- Glyceraldehyde 3-phosphate + NAD+ + Phosphate -> 3-Phospho-D-glyceroyl phosphate + NADH + H+ in the cytosol. Glyceraldehyde-3-phosphate dehydrogenase, encoded by k141_21_108.
- ATP + D-Ribulose -> ADP + D-Ribulose 5-phosphate + H+ in the cytosol. D-ribulokinase (reversible), no gene assigned.

Lysine degradation
- Glutaryl-CoA mitochondria <-> Crotonoyl-CoA + CO2 + H+ in the cytosol. GCDH, no gene assigned.

Glucan Metabolism
- Beta-1,3/1,4-glucan (Barley, n=4, Glc beta1->3,4 Glc) + 3 H2O -> 4 D-Glucose in the cytosol. Glucan hydrolysis by beta-1,4- and beta-1,3 glucosidase, encoded by k141_7_20 or k141_7_24.
- Beta-1,3/1,4-glucan (Barley, n=6, Glc beta1->3,4 Glc) + 5 H2O -> 6 D-Glucose in the cytosol. Glucan hydrolysis by beta-1,4- and beta-1,3 glucosidase, encoded by k141_7_20 or k141_7_24.

Glutathione metabolism
- 2 Reduced glutathione + Hydrogen peroxide -> Oxidized glutathione + 2 H2O in the cytosol. Glutathione peridoxase (EC 1.11.1.9), encoded by k141_8_31.

Hydrogen production
- H+ + NADPH <-> Hydrogen + NADP+ in the cytosol. Bidirectional [NiFe] Hydrogenase (EC 1.12.1.3, 1.12.1.5), no gene assigned.

Phenylacetyl-CoA pathway
- (3S)-3-Hydroxyadipyl-CoA -> Hydrogen + 3-Oxoadipyl-CoA in the cytosol. 3-hydroxyadipyl-CoA dehydrogenase, encoded by k141_9_239.

Sulfite metabolism
- Mercaptopyruvate + Sulfite -> Pyruvate + Thiosulfate in the cytosol. 3-Mercaptopyruvate:Cyanide Sulfurtransferase, no gene assigned.

Citrate cycle (TCA cycle)
- Isocitrate + NAD+ <-> 2-Oxoglutarate + CO2 + NADH in the cytosol. Isocitrate dehydrogenase (NAD) (EC 1.1.1.286, 1.1.1.41), encoded by k141_15_10.

Fatty acid elongation
- Acetyl-CoA + 20 H+ + 7 Malonyl CoA + 14 NADPH -> 7 CO2 + 8 CoA + 6 H2O + Hexadecanoate (n-C16:0) + 14 NADP+ in the cytosol. B-ketoacyl synthetase (palmitate, n-C16:0) (EC 2.3.1.41, 2.3.1.85), encoded by k141_9_317.

L-alpha-aminoadipic acid (L-AAA) biosynthesis
- 2-Oxoglutarate + L-Lysine <-> L 2 Aminoadipate 6 semialdehyde + L-Glutamate in the cytosol. R00457, no gene assigned.

Laminarine Metabolism
- H2O + Laminaribiose -> 2 D-Glucose in the cytosol. Laminaribiase, encoded by k141_7_20 or k141_7_24.

Mannan Metabolism
- H2O + Mannotriose (beta-1,4) -> D-Mannose + Mannobiose (beta-1,4) in the cytosol. Mannase, no gene assigned.
- H2O + Mannobiose (beta-1,4) -> 2 D-Mannose in the cytosol. Mannase, no gene assigned.

Alternate Carbon
- D-Mannose <-> D-Glucose in the cytosol. Manose epimerase, encoded by k141_21_126.

Terpenoid backbone biosynthesis
- 2-C-methyl-D-erythritol 2,4-cyclodiphosphate + Reduced ferredoxin + H+ <-> Oxidized ferredoxin + 1-hydroxy-2-methyl-2-(E)-butenyl 4-diphosphate + H2O in the cytosol. MECDPDH4E, encoded by k141_21_197.
- 2-C-methyl-D-erythritol 2,4-cyclodiphosphate + NADPH -> 1-hydroxy-2-methyl-2-(E)-butenyl 4-diphosphate + H2O + NADP+ in the cytosol. 2C-methyl-D-erythritol 2,4 cyclodiphosphate dehydratase, encoded by k141_21_197.

Cysteine and methionine metabolism
- L-Methionine <-> D-Methionine in the cytosol. METRR, no gene assigned.

Cofactor biosynthesis: Folate biosynthesis
- 2 H+ + 5,10-Methylenetetrahydrofolate + NADPH -> 5-Methyltetrahydrofolate + NADP+ in the cytosol. 5, 10 methylenetetrahydrofolate reductase NADPH (EC 1.5.1.20), encoded by k141_9_329.

Nicotinate and nicotinamide metabolism
- H+ + Nicotinate + 5-Phospho-alpha-D-ribose 1-diphosphate <-> Nicotinate D-ribonucleotide + Diphosphate in the cytosol. NAPRTase (rev) (EC 2.4.2.11), encoded by k141_24_216.
- L-Aspartate + NAD+ -> 2 H+ + Iminoaspartate + NADH in the cytosol. L-aspartate oxidase (EC 1.4.1.21), no gene assigned.

Other
- H+ + Ammonia <-> Ammonium in the cytosol. Ammomnium proton dissociation, spontaneous (no gene).

Biomass and maintenance functions
- ATP + H2O -> ADP + H+ + Phosphate in the cytosol. Nucleoside-triphosphatase (ATP) (EC 3.6.1.15, 3.6.1.3, 3.6.1.5, 3.6.1.8, 3.6.3.1, 3.6.3.10, 3.6.3.11, 3.6.3.12, 3.6.3.14, 3.6.3.15, 3.6.3.16, 3.6.3.17, 3.6.3.18, 3.6.3.19, 3.6.3.2, 3.6.3.20, 3.6.3.21, 3.6.3.22, 3.6.3.23, 3.6.3.24, 3.6.3.25, 3.6.3.26, 3.6.3.27, 3.6.3.28, 3.6.3.29, 3.6.3.3, 3.6.3.30, 3.6.3.31, 3.6.3.32, 3.6.3.33, 3.6.3.34, 3.6.3.35, 3.6.3.36, 3.6.3.37, 3.6.3.38, 3.6.3.39, 3.6.3.4, 3.6.3.40, 3.6.3.41, 3.6.3.42, 3.6.3.43, 3.6.3.44, 3.6.3.46, 3.6.3.47, 3.6.3.48, 3.6.3.49, 3.6.3.5, 3.6.3.50, 3.6.3.51, 3.6.3.52, 3.6.3.53, 3.6.3.54, 3.6.3.6, 3.6.3.7, 3.6.3.8, 3.6.3.9, 3.6.4.1, 3.6.4.10, 3.6.4.11, 3.6.4.12, 3.6.4.13, 3.6.4.2, 3.6.4.3, 3.6.4.4, 3.6.4.5, 3.6.4.6, 3.6.4.7, 3.6.4.8, 3.6.4.9), encoded by k141_18_15.
- ATP + H2O -> ADP + H+ + Phosphate in the cytosol. ATP maintenance requirement (EC 3.6.1.15, 3.6.1.3, 3.6.1.5), no gene assigned.

Nitrite metabolism
- Nitrate + Reduced thioredoxin -> H2O + Nitrite + Oxidized thioredoxin in the cytosol. NTRARz, encoded by k141_8_31.

Ubiquinone and other terpenoid-quinone biosynthesis
- All-trans-Heptaprenyl diphosphate + Isopentenyl diphosphate -> All-trans-Octaprenyl diphosphate + Diphosphate in the cytosol. R05611, no gene assigned.

ORN transport
- ATP [cytosol] + H2O [cytosol] + Ornithine [extracellular space] -> ADP [cytosol] + H+ [cytosol] + Ornithine [cytosol] + Phosphate [cytosol]. Ornithine transport via ABC system (EC 3.6.3.21), encoded by k141_9_34.

TCA cycle
- ATP + Bicarbonate + Pyruvate -> ADP + H+ + Oxaloacetate + Phosphate in the cytosol. Pyruvate carboxylase (EC 6.4.1.1), encoded by k141_24_190.
- Dihydrolipoamide + NAD+ -> H+ + Lipoamide + NADH in the cytosol. Pyruvate dehydrogenase (dihydrolipoamide dehydrogenase) reversible (EC 1.8.1.4), encoded by k141_8_30 or k141_9_532.

Vitamin B6 metabolism
- Pyridoxamine + Pyruvate <-> L-Alanine + Pyridoxal in the cytosol. Pyridoxamine-pyruvic transaminase, no gene assigned.
- H+ + NADPH + Pyridoxal -> NADP+ + Pyridoxine in the cytosol. Pyridoxine:NADP+ 4-oxidoreductase (EC 1.1.1.65), encoded by k141_24_220.

Phenylalanine metabolism
- H2O + O2 + Phenethylamine -> Hydrogen peroxide + Ammonium + Phenylacetaldehyde in the cytosol. Phenethylamine oxidase (EC 1.4.3.21, 1.4.3.22, 1.4.3.4, 1.4.3.6), no gene assigned.

Aromatic Compounds Degradation, Phenylacetyl CoA Catabolom
- Phenylethyl alcohol + Pyrroloquinoline-quinone + H+ -> Phenylacetaldehyde + Reduced pyrroloquinoline-quinone in the periplasm. PhenylethylalcoholPQQ oxidoreductase, no gene assigned.

Pyruvate metabolism/TCA Reactions
- Bicarbonate + Phosphoenolpyruvate -> Oxaloacetate + Phosphate in the cytosol. Phosphoenolpyruvate carboxylase, encoded by k141_13_23.

Calvin cycle/Pentose phosphate pathway
- D-Fructose 6-phosphate + Phosphate -> Acetyl phosphate + D-Erythrose 4-phosphate + H2O in the cytosol. Phosphoketolase (fructose-6-phosphate utilizing), encoded by k141_9_251.

Propanoate metabolism
- ATP + Bicarbonate + Propanoyl-CoA -> ADP + H+ + (S)-Methylmalonyl-CoA + Phosphate in the cytosol. Propionyl-CoA carboxylase (EC 6.4.1.3), encoded by k141_24_189 or (k141_24_189 and k141_24_190).

Inorganic polyphosphates metabolism
- 47 GDP + Polyphosphate 50 -> 47 GTP + Inorganic triphosphate in the cytosol. Polyphosphate utilization  GDP dependent, encoded by k141_24_326.
- 47 ATP + Inorganic triphosphate <-> 47 ADP + Polyphosphate 50 in the cytosol. Polyphosphate kinase  PolyP synthesis, encoded by k141_24_326.

CoA Biosynthesis
- D-4'-Phosphopantothenate + ATP + L-Cysteine -> N-((R)-4-Phosphopantothenoyl)-L-cysteine + AMP + H+ + Diphosphate in the cytosol. 4'-Phosphopantothenate:L-cysteine ligase (EC 6.3.2.5), encoded by k141_9_10.

Translation
- Alpha-D-Ribose 5-phosphate + Uracil -> H2O + Pseudouridine 5 phosphate in the cytosol. Pseudouridylate synthase, encoded by k141_21_164 or k141_26_4.

Raffinose Metabolism
- H2O + Raffinose -> D-Fructose + Melibiose in the cytosol. Raffinose hydrolyzing enzyme (EC 3.2.1.26), encoded by k141_21_190.

Alternate Carbon source
- H2O + Raffinose -> D-Fructose + Melibiose in the periplasm. Raffinose hydrolase (EC 3.2.1.26), encoded by k141_21_190.

Carbohydrate Metabolism
- ATP + D-Ribose -> ADP + Alpha-D-Ribose 5-phosphate + H+ in the cytosol. Ribokinase reversible, encoded by k141_17_1.

Oxidoreduction of electron transfer metabolites
- H+ + NADPH + Succinyl-CoA <-> CoA + NADP+ + Succinic semialdehyde in the cytosol. Succinyl-coA reductase (NADPH) (EC 1.2.1.76), encoded by k141_24_120.

MAL transport
- L-Malate [cytosol] + Succinate [extracellular space] <-> L-Malate [extracellular space] + Succinate [cytosol]. SUCMALt, no gene assigned.

Sulfur Cysteine and methionine metabolism
- 6 Reduced ferredoxin + 8 H+ + Sulfite -> 6 Oxidized ferredoxin + 3 H2O + Hydrogen sulfide in the cytosol. Ferredoxin-sulfite reductase (EC 1.8.7.1), no gene assigned.

Thiamin Biosynthesis
- L-Cysteine + 1-deoxy-D-xylulose + L-Tyrosine -> 4-Hydroxy-benzyl alcohol + 4-Methyl-5-(2-hydroxyethyl)-thiazole + CO2 + H2O + 2 H+ + Ammonium + Pyruvate in the cytosol. THZSN, encoded by k141_24_373.

Tryptophan metabolism
- 2-Oxoglutarate + L-Tryptophan <-> L-Glutamate + Indolepyruvate in the cytosol. Tryptophan transaminase (EC 2.6.1.27), encoded by k141_24_199 or k141_24_249 or k141_7_50 or k141_8_19.

Aminosugar metabolism
- UDP-N-acetyl-D-glucosamine <-> UDP-N-acetyl-D-galactosamine in the cytosol. UDP-N-acetylglucosamine 4-epimerase (EC 5.1.3.2, 5.1.3.7), encoded by k141_24_44.

Peptidoglycan Metabolism
- Undecaprenyl-diphospho-N-acetylmuramoyl-L-alanyl-gamma-D-glutamyl-L-lysyl-D-alanyl-D-alanine + UDP-N-acetyl-D-glucosamine -> H+ + Undecaprenyl-diphospho-N-acetylmuramoyl-(N-acetylglucosamine)-L-alanyl-gamma-D-glutamyl-L-lysyl-D-alanyl-D-alanine + UDP in the cytosol. UDP-N-acetylglucosamine-N-acetylmuramyl-(pentapeptide)pyrophosphoryl-undecaprenol N-acetylglucosamine transferase (EC 2.4.1.227), encoded by k141_21_129.

Channel-type facilitator
- Zinc [extracellular space] -> Zinc [cytosol]. Cation Diffusion Facilitator (Cdf) Tcdb:2.A.4.2.3, encoded by k141_9_367.